pyruvate fermentation to acetoin III in an organism or community that the file does not name
Subsystem of output_orthofinder_from_LF82 (PaulineGHG/aucomana), a genome-scale metabolic model of an organism or community that the file does not name. It holds 3 reactions and 1 gene.

1. Pyruvate dehydrogenase [cytochrome]
   pyruvate + H+ → acetaldehyde + CO2  (cytosol)
   Genes: SF0826

2. Pyruvate dehydrogenase [cytochrome]
   pyruvate + acetaldehyde + H+ → acetoin + CO2  (cytosol)
   Genes: SF0826

3. Pyruvate dehydrogenase [cytochrome]
   2 acetaldehyde → acetoin  (cytosol)
   Genes: SF0826